Alternate Carbon Metabolism in an organism or community that the file does not name
Subsystem of SRR9274595.asm1 (Gibbons-Lab/2021_microbiome_course_data), a genome-scale metabolic model of an organism or community that the file does not name. It holds 105 reactions and 76 genes.
The model file names no subsystems; reactions are grouped by the subsystem or pathway that their identifiers have in BiGG, VMH, KEGG or MetaCyc, so a group may be only a fragment of its pathway.

1. S-Propane-1,2-diol facilitated transport (12PPDt)
   (S)-Propane-1,2-diol [extracellular space] <-> (S)-Propane-1,2-diol [cytosol]
   Genes: k141_32_69

2. Lacaldehyde reductase (S-propane-1,2-diol forming) (LCARS), EC 1.1.1.77
   H+ + L-Lactaldehyde + NADH <-> (S)-Propane-1,2-diol + NAD+  (cytosol)
   Genes: k141_37_31 or k141_60_158 or k141_60_63 or k141_62_57

3. 2-dehydro-3-deoxy-D-arabinonate Aldolase (2DDARAA)
   2-dehydro-3-deoxy-D-arabinonate <-> Glycolaldehyde + Pyruvate  (cytosol)
   Genes: k141_39_17

4. 2-dehydro-D-gluconate reductase (NADH) (2DGLCNRx)
   2-Dehydro-D-gluconate + H+ + NADH -> D-Gluconate + NAD+  (cytosol)
   Genes: k141_26_68

5. 5-keto-D-gluconate 5-reductase (5DKGR)
   D-Gluconate + NAD+ <-> 5-Dehydro-D-gluconate + H+ + NADH  (cytosol)
   Genes: k141_11_5

6. 5-dehydro-D-gluconate reductase (5DGLCNR), EC 1.1.1.69
   5-Dehydro-D-gluconate + H+ + NADPH -> D-Gluconate + NADP+  (cytosol)
   Genes: k141_11_5

7. Gluconokinase (GNK), EC 2.7.1.12
   ATP + D-Gluconate -> 6-Phospho-D-gluconate + ADP + H+  (cytosol)
   Genes: k141_10_12 or k141_25_23

8. Phosphogluconate phosphatase (GNP)
   6-Phospho-D-gluconate + H2O -> D-Gluconate + Phosphate  (cytosol)
   Genes: k141_41_40

9. L-idonate 5-dehydrogenase (IDOND), EC 1.1.1.264, 1.1.1.366
   5-Dehydro-D-gluconate + H+ + NADH <-> L-Idonate + NAD+  (cytosol)

10. 2-dehydro-D-gluconate reductase (NADPH) (2DGLCNRy), EC 1.1.1.215
   2-Dehydro-D-gluconate + H+ + NADPH -> D-Gluconate + NADP+  (cytosol)
   Genes: k141_26_68

11. N-Acetylneuraminate lyase (ACNML), EC 4.1.3.3
   N-Acetylneuraminate -> N-Acetyl-D-mannosamine + Pyruvate  (cytosol)
   Genes: k141_39_17

12. N-acetyl-D-mannosamine kinase (AMANK), EC 2.7.1.60
   N-Acetyl-D-mannosamine + ATP -> N-Acetyl-D-mannosamine 6-phosphate + ADP + H+  (cytosol)
   Genes: k141_60_19 or k141_60_46

13. N-acetylmannosamine 6-phosphate epimerase (AMANAPEr), EC 5.1.3.9
   N-Acetyl-D-mannosamine 6-phosphate <-> N-Acetyl-D-glucosamine 6-phosphate  (cytosol)

14. N-acetylglucosamine-6-phosphate deacetylase (AGDC), EC 3.5.1.25
   N-Acetyl-D-glucosamine 6-phosphate + H2O -> Acetate + D-Glucosamine 6-phosphate  (cytosol)
   Genes: k141_51_157

15. Glucosamine-6-phosphate deaminase (G6PDA), EC 3.5.99.6
   D-Glucosamine 6-phosphate + H2O -> D-Fructose 6-phosphate + Ammonium  (cytosol)
   Genes: k141_51_158

16. D-fructose 6-phosphate phosphatase (F6PP)
   D-Fructose 6-phosphate + H2O -> D-Fructose + Phosphate  (cytosol)
   Genes: k141_35_49 or k141_62_62

17. Hexokinase (D-fructose:ATP) (HEX7), EC 2.7.1.1, 2.7.1.4
   ATP + D-Fructose -> ADP + D-Fructose 6-phosphate + H+  (cytosol)
   Genes: k141_44_3 or k141_44_5 or k141_51_70 or k141_60_44

18. Mannose-6-phosphate isomerase (MAN6PI), EC 5.3.1.8
   D-Mannose 6-phosphate <-> D-Fructose 6-phosphate  (cytosol)
   Genes: k141_14_2 or k141_33_65

19. Sorbitol-6-phosphate dehydrogenase (SBTPD), EC 1.1.1.140
   NAD+ + D-Sorbitol 6-phosphate <-> D-Fructose 6-phosphate + H+ + NADH  (cytosol)

20. Xylose isomerase (XYLI2), EC 5.3.1.5
   D-Glucose <-> D-Fructose  (cytosol)
   Genes: k141_60_33

21. Adenosine hydrolase (ADNUC), EC 3.2.2.1, 3.2.2.7, 3.2.2.8
   Adenosine + H2O -> Adenine + D-Ribose  (cytosol)
   Genes: k141_26_132 or k141_49_11 or k141_61_24

22. Ribokinase (RBK), EC 2.7.1.15
   ATP + D-Ribose -> ADP + H+ + Alpha-D-Ribose 5-phosphate  (cytosol)
   Genes: k141_49_9 or k141_51_70

23. Phosphopentomutase (PPM), EC 5.4.2.2, 5.4.2.7
   Alpha-D-Ribose 1-phosphate <-> Alpha-D-Ribose 5-phosphate  (cytosol)
   Genes: k141_39_23 or k141_60_105

24. Ribose 5-phosphate phosphatase (R5PP)
   H2O + Alpha-D-Ribose 5-phosphate -> Phosphate + D-Ribose  (cytosol)
   Genes: k141_35_49 or k141_62_62

25. Alcohol dehydrogenase (methanol) (ALCD1), EC 1.1.1.244
   Methanol + NAD+ <-> Formaldehyde + H+ + NADH  (cytosol)
   Genes: k141_60_158 or k141_60_63 or k141_62_57

26. Alcohol dehydrogenase (butanol) (ALCD4), EC 1.1.1.-
   Butanol + NAD+ <-> Butanal + H+ + NADH  (cytosol)
   Genes: k141_60_154 or k141_60_63

27. Aldehyde dehydrogenase (butanal, NAD) (ALDD4)
   Butanal + H2O + NAD+ -> Butyrate (n-C4:0) + 2 H+ + NADH  (cytosol)
   Genes: k141_37_31

28. Aldehyde dehydrogenase (phenylacetaldehyde, NAD) (ALDD19xr), EC 1.2.1.39, 1.2.1.5
   H2O + NAD+ + Phenylacetaldehyde <-> 2 H+ + NADH + Phenylacetic acid  (cytosol)
   Genes: k141_37_31

29. L-arabinose isomerase (ARAI), EC 5.3.1.4, 5.3.1.5
   L-Arabinose <-> L-Ribulose  (cytosol)
   Genes: k141_25_21

30. L-ribulokinase (L-ribulose) (RBK_L1), EC 2.7.1.16
   ATP + L-Ribulose -> ADP + H+ + L-Ribulose 5-phosphate  (cytosol)
   Genes: k141_25_23 or k141_44_44

31. L-ribulose-phosphate 4-epimerase (RBP4E), EC 5.1.3.4
   L-Ribulose 5-phosphate <-> D-Xylulose 5-phosphate  (cytosol)
   Genes: k141_25_22 or k141_45_12

32. L-ascorbate 6-phosphate lactonase (ASCBPL), EC 3.1.1.-
   L-ascorbate-6-phosphate + H2O -> 3-keto-L-gulonate-6-phosphate + H+  (cytosol)

33. 3-keto-L-gulonate 6-phosphate decarboxylase (KG6PDC), EC 4.1.1.85
   3-keto-L-gulonate-6-phosphate + H+ -> CO2 + L-Xylulose 5-phosphate  (cytosol)

34. L-xylulose 5-phosphate 3-epimerase (X5PL3E), EC 5.-.-.-, 5.1.3.22
   L-Xylulose 5-phosphate -> L-Ribulose 5-phosphate  (cytosol)

35. 6-phospho-beta-glucosidase (BGLA1)
   6-Phospho-beta-D-glucosyl-(1,4)-D-glucose + H2O -> D-Glucose 6-phosphate + D-Glucose  (cytosol)

36. Phosphoglucomutase (PGMT), EC 5.4.2.2, 5.4.2.5, 5.4.2.8
   D-Glucose 1-phosphate <-> D-Glucose 6-phosphate  (cytosol)
   Genes: k141_39_23 or k141_41_40 or k141_60_105

37. 3,5-cyclic-nucleotide phosphodiesterase (CDGUNPD)
   Cyclic diguanosine monophosphate + H2O -> 5-Phosphoguanylyl(3->5)guanosine + H+  (cytosol)
   Genes: k141_26_36

38. Cytidine hydrolase (CYTDH), EC 3.2.2.3, 3.2.2.8
   Cytidine + H2O -> Cytosine + D-Ribose  (cytosol)
   Genes: k141_49_11

39. Diacetylchitobiose-6-phosphate hydrolase (DC6PH)
   Diacetylchitobiose-6-phosphate + H2O -> N-Acetyl-D-glucosamine 6-phosphate + N-Acetyl-D-glucosamine  (cytosol)

40. 2,5-diketo-D-gluconate reductase (DKGLCNR1)
   2,5-diketo-D-gluconate + H+ + NADPH -> 2-Dehydro-L-gulonate + NADP+  (cytosol)
   Genes: k141_25_5 or k141_44_45

41. 2-dehydro-L-gulonate reductase (NADH) (2DGULRx)
   2-Dehydro-L-gulonate + H+ + NADH -> L-Idonate + NAD+  (cytosol)
   Genes: k141_26_68

42. 2-dehydro-L-gulonate reductase (NADPH) (2DGULRy)
   2-Dehydro-L-gulonate + H+ + NADPH -> L-Idonate + NADP+  (cytosol)
   Genes: k141_26_68

43. 2,5-diketo-D-gluconate reductase (NADH) (DKGLCNR2x)
   2,5-diketo-D-gluconate + H+ + NADH -> 5-Dehydro-D-gluconate + NAD+  (cytosol)
   Genes: k141_26_68

44. 2,5-diketo-D-gluconate reductase (NADPH) (DKGLCNR2y), EC 1.1.1.215
   2,5-diketo-D-gluconate + H+ + NADPH -> 5-Dehydro-D-gluconate + NADP+  (cytosol)
   Genes: k141_26_68

45. Deoxyribokinase (DRBK), EC 2.7.1.15
   ATP + Deoxyribose -> 2-Deoxy-D-ribose 5-phosphate + ADP + H+  (cytosol)
   Genes: k141_49_9 or k141_51_70

46. Deoxyribose-phosphate aldolase (DRPA), EC 4.1.2.4
   2-Deoxy-D-ribose 5-phosphate -> Acetaldehyde + Glyceraldehyde 3-phosphate  (cytosol)

47. Aldehyde dehydrogenase (acetaldehyde, NAD) (ALDD2x), EC 1.2.1.3, 1.2.1.5
   Acetaldehyde + H2O + NAD+ -> Acetate + 2 H+ + NADH  (cytosol)
   Genes: k141_37_31

48. Aldehyde dehydrogenase (acetaldehyde, NADP) (ALDD2y), EC 1.2.1.-, 1.2.1.4, 1.2.1.5
   Acetaldehyde + H2O + NADP+ -> Acetate + 2 H+ + NADPH  (cytosol)
   Genes: k141_37_31

49. Glyceraldehyde-3-phosphate phosphatase (GAPP)
   Glyceraldehyde 3-phosphate + H2O -> D-Glyceraldehyde + Phosphate  (cytosol)
   Genes: k141_35_49

50. Alcohol dehydrogenase (glycerol) (ALCD19), EC 1.1.1.21, 1.1.1.72
   D-Glyceraldehyde + H+ + NADH <-> Glycerol + NAD+  (cytosol)
   Genes: k141_37_66 or k141_60_154 or k141_60_158 or k141_60_63

51. Glycerol kinase (GLYK), EC 2.7.1.30
   ATP + Glycerol -> ADP + Glycerol 3-phosphate + H+  (cytosol)
   Genes: k141_44_44

52. Glycerol-3-phosphate dehydrogenase (NADP) (G3PD2), EC 1.1.1.94
   Glycerol 3-phosphate + NADP+ <-> Dihydroxyacetone phosphate + H+ + NADPH  (cytosol)
   Genes: k141_53_4

53. Alkaline phosphatase (ALKP), EC 3.1.3.1, 3.1.3.2
   Dihydroxyacetone phosphate + H2O -> Dihydroxyacetone + Phosphate  (cytosol)
   Genes: k141_26_11

54. Dihydroxyacetone phosphotransferase (DHAPT), EC 2.7.1.121
   Dihydroxyacetone + Phosphoenolpyruvate -> Dihydroxyacetone phosphate + Pyruvate  (cytosol)
   Genes: k141_32_70

55. L-fuculose 1-phosphate aldolase (FCLPA), EC 4.1.2.17
   L-Fuculose 1-phosphate <-> Dihydroxyacetone phosphate + L-Lactaldehyde  (cytosol)
   Genes: k141_25_22

56. Lactaldehyde dehydrogenase (LCADi), EC 1.2.1.22
   H2O + L-Lactaldehyde + NAD+ -> 2 H+ + L-Lactate + NADH  (cytosol)
   Genes: k141_37_31

57. Lacaldehyde reductase (S-propane-1,2-diol forming) (LCARSyi)
   H+ + L-Lactaldehyde + NADPH -> (S)-Propane-1,2-diol + NADP+  (cytosol)
   Genes: k141_62_57

58. D-fructose 1-phosphate phosphatase (F1PP)
   D-Fructose 1-phosphate + H2O -> D-Fructose + Phosphate  (cytosol)
   Genes: k141_35_49 or k141_62_62

59. Beta-fructofuranosidase (FFSD), EC 3.2.1.26
   H2O + Sucrose 6-phosphate -> D-Fructose + D-Glucose 6-phosphate  (cytosol)
   Genes: k141_26_135

60. A-galactosidase (melibiose) (GALS3), EC 3.2.1.22
   H2O + Melibiose -> D-Galactose + D-Glucose  (cytosol)
   Genes: k141_1_7

61. Galactokinase (GALKr), EC 2.7.1.6
   ATP + D-Galactose <-> ADP + Alpha-D-Galactose 1-phosphate + H+  (cytosol)
   Genes: k141_6_6

62. UDPglucose--hexose-1-phosphate uridylyltransferase (UGLT), EC 2.7.7.12
   Alpha-D-Galactose 1-phosphate + UDPglucose <-> D-Glucose 1-phosphate + UDPgalactose  (cytosol)
   Genes: k141_6_7

63. Maltodextrin phosphorylase (maltopentaose) (MLTP1), EC 2.4.1.1
   Maltopentaose + Phosphate <-> D-Glucose 1-phosphate + Maltotetraose  (cytosol)
   Genes: k141_3_26

64. Maltodextrin phosphorylase (maltohexaose) (MLTP2), EC 2.4.1.1
   Maltohexaose + Phosphate <-> D-Glucose 1-phosphate + Maltopentaose  (cytosol)
   Genes: k141_3_26

65. Maltodextrin phosphorylase (maltoheptaose) (MLTP3), EC 2.4.1.1
   Maltoheptaose + Phosphate <-> D-Glucose 1-phosphate + Maltohexaose  (cytosol)
   Genes: k141_3_26

66. Amylomaltase (maltohexaose) (AMALT4), EC 2.4.1.25
   Maltose + Maltohexaose -> D-Glucose + Maltoheptaose  (cytosol)
   Genes: k141_41_55 or k141_60_166

67. Maltodextrin glucosidase (maltoheptaose) (MLTG5), EC 3.2.1.20
   H2O + Maltoheptaose -> D-Glucose + Maltohexaose  (cytosol)
   Genes: k141_1_21 or k141_65_39

68. Maltodextrin glucosidase (maltohexaose) (MLTG4), EC 3.2.1.20
   H2O + Maltohexaose -> D-Glucose + Maltopentaose  (cytosol)
   Genes: k141_1_21 or k141_65_39

69. Amylomaltase (maltopentaose) (AMALT3), EC 2.4.1.25
   Maltose + Maltopentaose -> D-Glucose + Maltohexaose  (cytosol)
   Genes: k141_41_55 or k141_60_166

70. Maltodextrin glucosidase (maltopentaose) (MLTG3), EC 3.2.1.20, 3.2.1.74
   H2O + Maltopentaose -> D-Glucose + Maltotetraose  (cytosol)
   Genes: k141_1_21 or k141_65_39

71. Amylomaltase (maltotetraose) (AMALT2), EC 2.4.1.25
   Maltose + Maltotetraose -> D-Glucose + Maltopentaose  (cytosol)
   Genes: k141_41_55 or k141_60_166

72. Maltodextrin glucosidase (maltotetraose) (MLTG2)
   H2O + Maltotetraose -> D-Glucose + Maltotriose  (cytosol)
   Genes: k141_1_21 or k141_65_39

73. Amylomaltase (maltotriose) (AMALT1), EC 2.4.1.25
   Maltose + Maltotriose -> D-Glucose + Maltotetraose  (cytosol)
   Genes: k141_41_55 or k141_60_166

74. Maltodextrin glucosidase (maltotriose) (MLTG1), EC 3.2.1.20
   H2O + Maltotriose -> D-Glucose + Maltose  (cytosol)
   Genes: k141_1_21 or k141_26_90 or k141_65_39

75. Maltose trehalose isomerase (MTI), EC 5.4.99.16
   Trehalose <-> Maltose  (cytosol)
   Genes: k141_1_19 or k141_1_21 or k141_41_57

76. UDPglucose 4-epimerase (UDPG4E), EC 5.1.3.2
   UDPglucose <-> UDPgalactose  (cytosol)
   Genes: k141_60_65 or k141_60_92 or k141_6_32

77. Galactitol-1-phosphate dehydrogenase (GLTPD), EC 1.1.1.251
   Galactitol 1-phosphate + NAD+ <-> H+ + NADH + D-Tagatose 6-phosphate  (cytosol)
   Genes: k141_37_66 or k141_60_162

78. 3-hydroxyadipyl-CoA dehydrogenase (NAD+) (HADPCOADH3), EC 1.1.1.157, 1.1.1.35
   (3S)-3-Hydroxyadipyl-CoA + NAD+ <-> H+ + NADH + 3-Oxoadipyl-CoA  (cytosol)
   Genes: k141_26_91

79. Hydroxypyruvate reductase (NADH) (HPYRRx), EC 1.1.1.26, 1.1.1.29, 1.1.1.81
   H+ + Hydroxypyruvate + NADH -> (R)-Glycerate + NAD+  (cytosol)
   Genes: k141_26_68 or k141_44_24 or k141_44_29

80. Hydroxypyruvate reductase (NADPH) (HPYRRy), EC 1.1.1.79, 1.1.1.81
   H+ + Hydroxypyruvate + NADPH -> (R)-Glycerate + NADP+  (cytosol)
   Genes: k141_26_68 or k141_44_24

81. B-galactosidase (LACZ), EC 3.2.1.108, 3.2.1.23
   H2O + Lactose -> D-Galactose + D-Glucose  (cytosol)
   Genes: k141_35_111 or k141_39_42 or k141_49_17

82. B-galactosidase (LACZpp), EC 3.2.1.108, 3.2.1.23
   H2O + Lactose -> D-Galactose + D-Glucose  (periplasm)
   Genes: k141_49_39

83. Malate decarboxylating oxidoreductase (decarboxylating) (MALDDH), EC 1.1.1.83
   D-Malate + NAD+ -> CO2 + NADH + Pyruvate  (cytosol)
   Genes: k141_6_14

84. 3-Methylbutanoyl-CoA:(acceptor) 2,3-oxidoreductase (MBCOAi), EC 1.3.8.4, 1.3.8.7, 1.3.99.10
   FAD + Isovaleryl-CoA <-> 3-Methylbut-2-enoyl-CoA + FADH2  (cytosol)

85. 2-methylcitrate dehydratase (MCITD), EC 4.2.1.79
   2-Methylcitrate -> Cis-2-Methylaconitate + H2O  (cytosol)

86. 2-methylisocitrate dehydratase (MICITDr), EC 4.2.1.99
   Cis-2-Methylaconitate + H2O <-> Methylisocitrate  (cytosol)
   Genes: k141_51_106

87. Methylmalonyl-CoA decarboxylase (MMCD), EC 4.1.1.41, 4.1.1.9
   H+ + (S)-Methylmalonyl-CoA -> CO2 + Propanoyl-CoA  (cytosol)
   Genes: k141_60_205

88. Phosphate acetyltransferase (PTA2), EC 2.3.1.222, 2.3.1.8
   Phosphate + Propanoyl-CoA -> CoA + Propanoyl phosphate  (cytosol)
   Genes: k141_35_117

89. Propionate kinase (PPAKr), EC 2.7.2.15
   ADP + Propanoyl phosphate <-> ATP + Propionate (n-C3:0)  (cytosol)
   Genes: k141_35_116

90. 2-Oxobutanoate formate lyase (OBTFL), EC 2.3.1.54
   2-Oxobutanoate + CoA -> Formate + Propanoyl-CoA  (cytosol)
   Genes: k141_16_12 or (k141_16_11 and k141_16_12)

91. Phosphoglycolate phosphatase (PGLYCP), EC 3.1.3.18
   2-Phosphoglycolate + H2O -> Glycolate + Phosphate  (cytosol)
   Genes: k141_35_49 or k141_41_40

92. Phosphomannomutase (PMANM), EC 5.4.2.8
   D-Mannose 1-phosphate <-> D-Mannose 6-phosphate  (cytosol)
   Genes: k141_39_23 or k141_56_8 or k141_60_105

93. Mannose 6-phosphate phosphatase (MN6PP)
   H2O + D-Mannose 6-phosphate -> D-Mannose + Phosphate  (cytosol)
   Genes: k141_35_49 or k141_62_62

94. Hexokinase (D-mannose:ATP) (HEX4), EC 2.7.1.1, 2.7.1.7
   ATP + D-Mannose -> ADP + H+ + D-Mannose 6-phosphate  (cytosol)
   Genes: k141_44_3 or k141_60_46

95. Propane-1,2-diol:NADP+ 1-oxidoreductase (PPDOy), EC 1.1.1
   H+ + D-Lactaldehyde + NADPH -> (R)-Propane-1,2-diol + NADP+  (cytosol)
   Genes: k141_44_45 or k141_62_57

96. Ribulose-5-Phosphate Phosphatase (RU5PP)
   H2O + D-Ribulose 5-phosphate -> Phosphate + D-Ribulose  (cytosol)
   Genes: k141_35_49

97. Sucrose hydrolyzing enzyme (SUCR), EC 2.4.1.10, 2.4.1.4, 2.4.1.9, 3.2.1.10, 3.2.1.20, 3.2.1.26, 3.2.1.48
   H2O + Sucrose -> D-Fructose + D-Glucose  (cytosol)
   Genes: k141_1_21 or k141_26_135

98. Trehalose-6-phosphate hydrolase (TRE6PH), EC 3.2.1.122, 3.2.1.93
   H2O + Alpha,alpha'-Trehalose 6-phosphate -> D-Glucose 6-phosphate + D-Glucose  (cytosol)
   Genes: k141_1_21

99. Uridine hydrolase (URIH), EC 3.2.2.3
   H2O + Uridine -> D-Ribose + Uracil  (cytosol)
   Genes: k141_49_11

100. Xylose isomerase (XYLI1), EC 5.3.1.5
   D-Xylose <-> D-Xylulose  (cytosol)
   Genes: k141_60_33

101. Xylulokinase (XYLK), EC 2.7.1.17
   ATP + D-Xylulose -> ADP + H+ + D-Xylulose 5-phosphate  (cytosol)
   Genes: k141_25_23 or k141_44_44 or k141_60_20

102. Gamma-glutamyl-gamma aminobutyric acid dehydrogenase (GGGABADr), EC 1.2.1.-
   Gamma-glutamyl-gamma-butyraldehyde + H2O + NADP+ <-> Gamma-glutamyl-gamma aminobutyric acid + 2 H+ + NADPH  (cytosol)

103. Gamma-glutamyl-gamma-aminobutyric acid hydrolase (GGGABAH), EC 3.5.1.94
   Gamma-glutamyl-gamma aminobutyric acid + H2O -> 4-Aminobutanoate + L-Glutamate  (cytosol)
   Genes: k141_25_20

104. Gamma glutamyl putrescine synthase (GGPTRCS), EC 6.3.1.11
   ATP + L-Glutamate + Putrescine -> ADP + Gamma-glutamyl-putrescine + H+ + Phosphate  (cytosol)
   Genes: k141_44_35

105. Gamma glutamyl putrescine oxidase (GGPTRCO)
   Gamma-glutamyl-putrescine + H2O + O2 -> Gamma-glutamyl-gamma-butyraldehyde + Hydrogen peroxide + Ammonium  (cytosol)